Geobacter_mEmC_56_nex (diana-sz/community_ecms): [array([], dtype='<U1')] (part 3 of 3)
Organism: an organism or community that the file does not name
537 reactions.

reaction | equation | compartment | EC | gene rule | PMID
FE2abc: Iron (II) transport via ABC system | ATP C10H12N5O13P3 [cytosol] + Fe2+ [extracellular space] + H2O [cytosol] -> ADP C10H12N5O10P2 [cytosol] + Fe2+ [cytosol] + H+ [cytosol] + Phosphate [cytosol] | several | - | - | -
NTRIRfc | 6 Ferrocytochrome c C42H53FeN8O6S2 + 8 H+ + Nitrite -> 6 Ferricytochrome c C42H52FeN8O6S2 + 2 H2O + Ammonium | cytosol | - | - | -
DHORD4 | (S)-Dihydroorotate + Menaquinone 7 <-> Menaquinol 7 + Orotate | cytosol | - | - | -
PSRED3 | 2 H+ [extracellular space] + Menaquinol 7 [cytosol] + ss [extracellular space] -> 2 Hydrogen sulfide [extracellular space] + Menaquinone 7 [cytosol] | several | - | - | -
PSULF | Hydrogen sulfide + Sulfur <-> 2 H+ + ss | extracellular space | - | - | -
G3PD4: Glycerol 3 phosphate dehydrogenase  menaquinone 7 | Glycerol 3-phosphate + Menaquinone 7 -> Dihydroxyacetone phosphate + Menaquinol 7 | cytosol | - | - | -
NADH5 | 3 H+ [cytosol] + Menaquinone 7 [cytosol] + NADH [cytosol] -> 2 H+ [extracellular space] + Menaquinol 7 [cytosol] + NAD+ [cytosol] | several | - | - | -
NADPH5 | 3 H+ [cytosol] + Menaquinone 7 [cytosol] + NADPH [cytosol] -> 2 H+ [extracellular space] + Menaquinol 7 [cytosol] + NADP+ [cytosol] | several | - | - | -
ORPT: Orotate phosphoribosyltransferase | Orotidine 5'-phosphate + Diphosphate <-> Orotate + 5-Phospho-alpha-D-ribose 1-diphosphate | cytosol | 2.4.2.10 | - | -
ATPPRT: ATP phosphoribosyltransferase | ATP C10H12N5O13P3 + 5-Phospho-alpha-D-ribose 1-diphosphate -> Diphosphate + 1-(5-Phosphoribosyl)-ATP | cytosol | 2.4.2.17 | - | -
PRATPP: Phosphoribosyl-ATP pyrophosphatase | H2O + 1-(5-Phosphoribosyl)-ATP -> H+ + Diphosphate + 1-(5-Phosphoribosyl)-AMP | cytosol | 3.6.1.31 | - | -
PRAMPC: Phosphoribosyl-AMP cyclohydrolase | H2O + H+ + 1-(5-Phosphoribosyl)-AMP -> 1-(5-Phosphoribosyl)-5-[(5-phosphoribosylamino)methylideneamino]imidazole-4-carboxamide | cytosol | 3.5.4.19 | - | -
PRMICI: 1-(5-phosphoribosyl)-5-[(5-phosphoribosylamino)methylideneamino)imidazole-4-carboxamide isomerase | 1-(5-Phosphoribosyl)-5-[(5-phosphoribosylamino)methylideneamino]imidazole-4-carboxamide <-> 5-[(5-phospho-1-deoxyribulos-1-ylamino)methylideneamino]-1-(5-phosphoribosyl)imidazole-4-carboxamide | cytosol | 5.3.1.16 | - | -
IG3PS: Imidazole-glycerol-3-phosphate synthase | gln-L + 5-[(5-phospho-1-deoxyribulos-1-ylamino)methylideneamino]-1-(5-phosphoribosyl)imidazole-4-carboxamide -> 5-Amino-1-(5-Phospho-D-ribosyl)imidazole-4-carboxamide + D-erythro-1-(Imidazol-4-yl)glycerol 3-phosphate + glu-L + 2 H+ | cytosol | 2.4.2.-, 4.1.3.-, 4.3.2. | - | -
IGPDH: Imidazoleglycerol-phosphate dehydratase | D-erythro-1-(Imidazol-4-yl)glycerol 3-phosphate + H+ -> H2O + 3-(Imidazol-4-yl)-2-oxopropyl phosphate | cytosol | 4.2.1.19 | - | -
GLUPRT: Glutamine phosphoribosyldiphosphate amidotransferase | gln-L + H2O + 5-Phospho-alpha-D-ribose 1-diphosphate -> glu-L + Diphosphate + 5-Phospho-beta-D-ribosylamine | cytosol | 2.4.2.14 | - | -
GUAPRT: Guanine phosphoribosyltransferase | Guanine + 5-Phospho-alpha-D-ribose 1-diphosphate -> GMP + Diphosphate | cytosol | 2.4.2.22, 2.4.2.7, 2.4.2.8 | - | -
HXPRT: Hypoxanthine phosphoribosyltransferase (Hypoxanthine) | Hypoxanthine + 5-Phospho-alpha-D-ribose 1-diphosphate -> IMP + Diphosphate | cytosol | 2.4.2.8 | - | -
ADSS: Adenylosuccinate synthase | asp-L + GTP C10H12N5O14P3 + IMP -> N6-(1,2-Dicarboxyethyl)-AMP + GDP C10H12N5O11P2 + 2 H+ + Phosphate | cytosol | 6.3.4.4 | - | -
ADSL1 | N6-(1,2-Dicarboxyethyl)-AMP -> AMP + Fumarate | cytosol | - | - | -
SUCFUMtdc | Fumarate [extracellular space] + Succinate [cytosol] <-> Fumarate [cytosol] + Succinate [extracellular space] | several | - | - | -
IMPD: IMP dehydrogenase | H2O + IMP + NAD+ -> H+ + NADH + Xanthosine 5'-phosphate | cytosol | 1.1.1.205 | - | -
GMPS2: GMP synthase | ATP C10H12N5O13P3 + gln-L + H2O + Xanthosine 5'-phosphate -> AMP + glu-L + GMP + 2 H+ + Diphosphate | cytosol | 6.3.5.2 | - | -
PRPPS: Phosphoribosylpyrophosphate synthetase | ATP C10H12N5O13P3 + Alpha-D-Ribose 5-phosphate <-> AMP + H+ + 5-Phospho-alpha-D-ribose 1-diphosphate | cytosol | 2.7.6.1 | - | -
UPPRT: Uracil phosphoribosyltransferase | 5-Phospho-alpha-D-ribose 1-diphosphate + Uracil -> Diphosphate + UMP | cytosol | 2.4.2.9 | - | -
P5CR: Pyrroline-5-carboxylate reductase | 1-Pyrroline-5-carboxylate + 2 H+ + NADPH -> NADP+ + pro-L | cytosol | 1.5.1.2 | - | -
PROt5 | Sodium [extracellular space] + pro-L [extracellular space] <-> Sodium [cytosol] + pro-L [cytosol] | several | - | - | -
GSADH | L-Glutamate 5-semialdehyde + H2O + NAD+ -> glu-L + 2 H+ + NADH | cytosol | - | - | -
ASNS1: Asparagine synthase (glutamine-hydrolysing) | asp-L + ATP C10H12N5O13P3 + gln-L + H2O -> AMP + asn-L + glu-L + H+ + Diphosphate | cytosol | 6.3.5.4 | - | -
CBPS: Carbamoyl-phosphate synthase (glutamine-hydrolysing) | 2 ATP C10H12N5O13P3 + gln-L + H2O + Bicarbonate -> 2 ADP C10H12N5O10P2 + Carbamoyl phosphate + glu-L + 2 H+ + Phosphate | cytosol | 6.3.5.5 | - | -
ASPCT: Aspartate carbamoyltransferase | asp-L + Carbamoyl phosphate -> N-Carbamoyl-L-aspartate + H+ + Phosphate | cytosol | 2.1.3.2 | - | -
DHORTS: Dihydroorotase | (S)-Dihydroorotate + H2O <-> N-Carbamoyl-L-aspartate + H+ | cytosol | 3.5.2.3 | - | -
GLNTRS: Glutaminyl-tRNA synthetase | ATP C10H12N5O13P3 + gln-L + TRNA(Gln) -> AMP + L-Glutaminyl-tRNA(Gln) + H+ + Diphosphate | cytosol | 6.1.1.18 | - | -
HMPK4: Hydroxymethylpyrimidine kinase (GTP) | 4-Amino-5-hydroxymethyl-2-methylpyrimidine + GTP C10H12N5O14P3 -> 4-Amino-2-methyl-5-phosphomethylpyrimidine + GDP C10H12N5O11P2 + H+ | cytosol | - | - | -
AIRC | 5-amino-1-(5-phospho-D-ribosyl)imidazole + CO2 -> 5-amino-1-(5-phospho-D-ribosyl)imidazole-4-carboxylate + H+ | cytosol | - | - | -
PRASCS | 5-amino-1-(5-phospho-D-ribosyl)imidazole-4-carboxylate + asp-L + ATP C10H12N5O13P3 <-> (S)-2-[5-Amino-1-(5-phospho-D-ribosyl)imidazole-4-carboxamido]succinate + ADP C10H12N5O10P2 + H+ + Phosphate | cytosol | - | - | -
ADSL2 | (S)-2-[5-Amino-1-(5-phospho-D-ribosyl)imidazole-4-carboxamido]succinate -> 5-Amino-1-(5-Phospho-D-ribosyl)imidazole-4-carboxamide + Fumarate | cytosol | - | - | -
ME1x | mal-L + NAD+ -> CO2 + NADH + Pyruvate | cytosol | - | - | -
ME2: Malic enzyme (NADP) | mal-L + NADP+ -> CO2 + NADPH + Pyruvate | cytosol | 1.1.1.40 | - | -
CYSTL: Cystathionine b-lyase | cysth-L + H2O -> hcys-L + Ammonium + Pyruvate | cytosol | 4.4.1.8 | - | -
TDACPHL | H2O + Tetradecanoyl acyl carrier protein -> Acyl carrier Protein + H+ + myrt | cytosol | - | - | -
SUCOAS: Succinyl-CoA synthetase (ADP-forming) | ATP C10H12N5O13P3 + CoA + Succinate -> ADP C10H12N5O10P2 + Phosphate + Succinyl-CoA | cytosol | 6.2.1.5 | - | -
ADK1: Adenylate kinase | AMP + ATP C10H12N5O13P3 <-> 2 ADP C10H12N5O10P2 | cytosol | 2.7.4.3 | - | -
AMAA: N-acetylmuramoyl-L-alanine amidase | N-Acetyl-D-muramoyl-L-alanine + H2O -> N-Acetyl-D-muramoate + ala-L | cytosol | 3.5.1.28 | - | -
ALAD_L: L-alanine dehydrogenase | ala-L + H2O + NAD+ -> H+ + NADH + Ammonium + Pyruvate | cytosol | 1.4.1.1 | - | -
ALAR: Alanine racemase | ala-L <-> ala-D | cytosol | 5.1.1.1 | - | -
ALAALA | 2 ala-D + ATP C10H12N5O13P3 <-> ADP C10H12N5O10P2 + D-Alanyl-D-alanine + H+ + Phosphate | cytosol | - | - | -
AOXS | ala-L + H+ + Pimeloyl-CoA <-> 8-Amino-7-oxononanoate + CO2 + CoA | cytosol | - | - | -
ASP1DC: Aspartate 1-decarboxylase | asp-L + H+ -> ala-B + CO2 | cytosol | 4.1.1.11, 4.1.1.15 | - | -
ASPK: Aspartate kinase | asp-L + ATP C10H12N5O13P3 <-> 4-Phospho-L-aspartate + ADP C10H12N5O10P2 | cytosol | 2.7.2.4 | - | -
ASAD: Aspartate-semialdehyde dehydrogenase | L-Aspartate 4-semialdehyde + NADP+ + Phosphate <-> 4-Phospho-L-aspartate + H+ + NADPH | cytosol | 1.2.1.11 | - | -
ASPO1: L-aspartate oxidase | asp-L + NAD+ -> 2 H+ + Iminoaspartate + NADH | cytosol | 1.4.3.16, 1.4.3.2 | - | -
ASPT: L-aspartase | asp-L -> Fumarate + Ammonium | cytosol | 4.3.1.1 | - | -
ATPM: ATP maintenance requirement | ATP C10H12N5O13P3 + H2O -> ADP C10H12N5O10P2 + H+ + Phosphate | cytosol | 3.6.1.15, 3.6.1.3, 3.6.1.5 | - | -
ATPS4 | ADP C10H12N5O10P2 [cytosol] + 4 H+ [extracellular space] + Phosphate [cytosol] -> ATP C10H12N5O13P3 [cytosol] + H2O [cytosol] + 3 H+ [cytosol] | several | - | - | -
BPNT: 3',5'-bisphosphate nucleotidase | H2O + Adenosine 3',5'-bisphosphate -> AMP + Phosphate | cytosol | 3.1.3.7, 3.1.3.97 | - | -
CBMK | ATP C10H12N5O13P3 + Carbamate -> ADP C10H12N5O10P2 + Carbamoyl phosphate | cytosol | - | - | -
CO2t: CO2 transporter via diffusion | CO2 [extracellular space] <-> CO2 [cytosol] | several | - | - | -
CRET | Creatinine + H2O -> Creatine cytosol | cytosol | - | - | -
Clt: Major Facilitator(MFS) TCDB:2.A.1.14.6 | Chloride [extracellular space] <-> Chloride [cytosol] | several | - | - | -
Cuabc: Copper transport via ABC system | ATP C10H12N5O13P3 [cytosol] + Copper [extracellular space] + H2O [cytosol] -> ADP C10H12N5O10P2 [cytosol] + Copper [cytosol] + H+ [cytosol] + Phosphate [cytosol] | several | 3.6.3.4 | - | -
DAGK: Diacylglycerol kinase | 12dgr + ATP C10H12N5O13P3 -> 12dag3p + ADP C10H12N5O10P2 + H+ | cytosol | - | - | -
AGPAT: 1-acylglycerol-3-phosphate O-acyltransferase | 12dag3p + CoA -> 1-Acyl-sn-glycerol 3-phosphate + Acyl-CoA | cytosol | - | - | -
DHAD1: Dihydroxy-acid dehydratase (2,3-dihydroxy-3-methylbutanoate) | (R)-2,3-Dihydroxy-3-methylbutanoate -> 3-Methyl-2-oxobutanoate + H2O | cytosol | 4.2.1.9 | - | -
EPPP | H2O + polypi -> 2 H+ + Phosphate | cytosol | - | - | -
G1Dx: Glucose 1 dehydrogenase  NAD | glc-D + NAD+ -> D Glucono 1 5 lactone + H+ + NADH | cytosol | 1.1.1.118, 1.1.1.121 | - | -
G1Dy | glc-D + NADP+ -> D Glucono 1 5 lactone + H+ + NADPH | cytosol | - | - | -
GDPMD | GDP D mannose C16H23N5O16P2 -> gdpddm + H2O | cytosol | - | - | -
GDMANE: GDP-4-dehydro-6-deoxy-D-mannose epimerase | gdpddm <-> GDP-4-oxo-L-fucose | cytosol | 5 | - | -
GOFUCR: GDP-4-oxo-L-fucose reductase | GDP-4-oxo-L-fucose + H+ + NADPH -> GDP-L-fucose + NADP+ | cytosol | 1.1.1.271 | - | -
GLNabc: L-glutamine transport via ABC system | ATP C10H12N5O13P3 [cytosol] + gln-L [extracellular space] + H2O [cytosol] -> ADP C10H12N5O10P2 [cytosol] + gln-L [cytosol] + H+ [cytosol] + Phosphate [cytosol] | several | 3.6.3.21 | - | -
GLYD | H+ + Hydroxypyruvate + NADH <-> (R)-Glycerate + NAD+ | cytosol | - | - | -
GLYK: Glycerol kinase | ATP C10H12N5O13P3 + Glycerol -> ADP C10H12N5O10P2 + Glycerol 3-phosphate + H+ | cytosol | 2.7.1.30 | - | -
G3PD1: Glycerol-3-phosphate dehydrogenase (NAD) | Glycerol 3-phosphate + NAD+ -> Dihydroxyacetone phosphate + H+ + NADH | cytosol | 1.1.1.8, 1.1.1.94 | - | -
G3PD2: Glycerol-3-phosphate dehydrogenase (NADP) | Glycerol 3-phosphate + NADP+ -> Dihydroxyacetone phosphate + H+ + NADPH | cytosol | 1.1.1.94 | - | -
GSHPO | 2 Reduced glutathione + Hydrogen peroxide -> Oxidized glutathione + 2 H2O | cytosol | - | - | -
GTPCII: GTP cyclohydrolase II | GTP C10H12N5O14P3 + 3 H2O -> 2 5 Diamino 6 hydroxy 4 5 phosphoribosylamino pyrimidine + Formate + 2 H+ + Diphosphate | cytosol | - | - | -
DHPPDA: Diaminohydroxyphosphoribosylaminopyrimidine deaminase | 2 5 Diamino 6 hydroxy 4 5 phosphoribosylamino pyrimidine + H2O -> 5-Amino-6-(5'-phosphoribosylamino)uracil + Ammonia | cytosol | - | - | -
APRAUR: 5-amino-6-(5-phosphoribosylamino)uracil reductase | 5-Amino-6-(5'-phosphoribosylamino)uracil + H+ + NADPH -> 5-Amino-6-(5'-phosphoribitylamino)uracil + NADP+ | cytosol | 1.1.1.193 | - | -
PMDPHT: Pyrimidine phosphatase | 5-Amino-6-(5'-phosphoribitylamino)uracil + H2O -> 4-(1-D-Ribitylamino)-5-aminouracil + Phosphate | cytosol | 3.1.3.-, 3.1.3.104 | - | -
RBFSa: Riboflavin synthase | 4-(1-D-Ribitylamino)-5-aminouracil + 3,4-dihydroxy-2-butanone 4-phosphate -> 6,7-Dimethyl-8-(1-D-ribityl)lumazine + 2 H2O + Phosphate | cytosol | 2.5.1.78, 2.5.1.9 | - | -
RBFSb: Riboflavin synthase | 2 6,7-Dimethyl-8-(1-D-ribityl)lumazine -> 4-(1-D-Ribitylamino)-5-aminouracil + Riboflavin C17H20N4O6 | cytosol | 2.5.1.9 | - | -
NNDMBRT2 | Riboflavin C17H20N4O6 -> 5,6-Dimethylbenzimidazole + unknown1 | cytosol | - | - | -
RBFK: Riboflavin kinase | ATP C10H12N5O13P3 + Riboflavin C17H20N4O6 -> ADP C10H12N5O10P2 + FMN + H+ | cytosol | 2.7.1.26 | - | -
FMNAT: FMN adenylyltransferase | ATP C10H12N5O13P3 + FMN + H+ -> FAD + Diphosphate | cytosol | 2.7.7.2 | - | -
GTPDPK: GTP diphosphokinase | ATP C10H12N5O13P3 + GTP C10H12N5O14P3 -> AMP + Guanosine 3'-diphosphate 5'-triphosphate + H+ | cytosol | 2.7.6.5 | - | -
H2Ot5 | H2O [extracellular space] <-> H2O [cytosol] | several | - | - | -
HCO3E: HCO3 equilibration reaction | CO2 + H2O <-> H+ + Bicarbonate | cytosol | 4.2.1.1 | - | -
HEX1: Hexokinase (D-glucose:ATP) | ATP C10H12N5O13P3 + glc-D -> ADP C10H12N5O10P2 + D-Glucose 6-phosphate + H+ | cytosol | 2.7.1.1, 2.7.1.2 | - | -
PGMT: Phosphoglucomutase | D-Glucose 1-phosphate <-> D-Glucose 6-phosphate | cytosol | 5.4.2.2, 5.4.2.5, 5.4.2.8 | - | -
HGR: Mercury(II) reductase | Mercury charged 2 + NADPH <-> H+ + Mercury (uncharged) + NADP+ | cytosol | - | - | -
HIBD: 3 hydroxyisobutyrate dehydrogenase | 3-Hydroxy-2-methylpropanoate + NAD+ -> 2-Methyl-3-oxopropanoate + H+ + NADH | cytosol | - | - | -
HPOD | Lhpro + FAD -> L 1 Pyrroline 3 hydroxy 5 carboxylate + FADH2 + H+ | cytosol | - | - | -
HP5CD: 3-hydroxy-1-pyrroline-5-carboxylate dehydrogenase | L 1 Pyrroline 3 hydroxy 5 carboxylate + 2 H2O + NAD+ -> 4-Hydroxy-L-glutamate + H+ + NADH | cytosol | 1.5.1.12 | - | -
HPPK: 2-amino-4-hydroxy-6-hydroxymethyldihydropteridine diphosphokinase | 2 Amino 4 hydroxy 6 hydroxymethyl 7 8 dihydropteridine + ATP C10H12N5O13P3 -> 2 Amino 4 hydroxy 6 hydroxymethyl 7 8 dihydropteridine diphosphate + AMP + H+ | cytosol | - | - | -
HSDy: Homoserine dehydrogenase (NADPH) | hom-L + NADP+ <-> L-Aspartate 4-semialdehyde + H+ + NADPH | cytosol | 1.1.1.3 | - | -
HSK: Homoserine kinase | ATP C10H12N5O13P3 + hom-L -> ADP C10H12N5O10P2 + H+ + O-Phospho-L-homoserine | cytosol | 2.7.1.39 | - | -
THRS: Threonine synthase | H2O + O-Phospho-L-homoserine -> Phosphate + thr-L | cytosol | 4.2.3.1 | - | -
THRD_L: L-threonine deaminase | thr-L -> 2-Oxobutanoate + Ammonium | cytosol | 4.3.1.19 | - | -
ILEabc: L-isoleucine transport via ABC system | ATP C10H12N5O13P3 [cytosol] + H2O [cytosol] + ile-L [extracellular space] -> ADP C10H12N5O10P2 [cytosol] + H+ [cytosol] + ile-L [cytosol] + Phosphate [cytosol] | several | - | - | -
ILEt6: L isoleucine transport in via proton antiport  vacuolar | H+ [extracellular space] + ile-L [extracellular space] <-> H+ [cytosol] + ile-L [cytosol] | several | - | - | -
IPMD: 3-isopropylmalate dehydrogenase | 3-Carboxy-2-hydroxy-4-methylpentanoate + NAD+ -> 3-Carboxy-4-methyl-2-oxopentanoate + H+ + NADH | cytosol | 1.1.1.85 | - | -
OMCDC: 2-Oxo-4-methyl-3-carboxypentanoate decarboxylation | 3-Carboxy-4-methyl-2-oxopentanoate + H+ -> 4-Methyl-2-oxopentanoate + CO2 | cytosol | 1.1.1.85 | - | -
IPPMIa: 3-isopropylmalate dehydratase | 3-Carboxy-2-hydroxy-4-methylpentanoate <-> 2-Isopropylmaleate + H2O | cytosol | 4.2.1.33 | - | -
L-LACt4 | H+ [extracellular space] + lac-L [extracellular space] -> H+ [cytosol] + lac-L [cytosol] | several | - | - | -
LEUD | H2O + leu-D + NAD+ -> 4-Methyl-2-oxopentanoate + H+ + NADH + Ammonium | cytosol | - | - | -
LEUabc: L-leucine transport via ABC system | ATP C10H12N5O13P3 [cytosol] + H2O [cytosol] + leu-L [extracellular space] -> ADP C10H12N5O10P2 [cytosol] + H+ [cytosol] + leu-L [cytosol] + Phosphate [cytosol] | several | - | - | -
LEUt6: L leucine transport in via proton antiport  vacuolar | H+ [extracellular space] + leu-L [extracellular space] <-> H+ [cytosol] + leu-L [cytosol] | several | - | - | -
LGTHL: Lactoylglutathione lyase | Reduced glutathione + Methylglyoxal -> (R)-S-Lactoylglutathione | cytosol | 4.4.1.5 | - | -
LPADSS: Lipid A disaccaride synthase | 2,3-Bis(3-hydroxytetradecanoyl)-beta-D-glucosaminyl 1-phosphate + UDP-2,3-bis(3-hydroxytetradecanoyl)glucosamine -> H+ + Lipid A Disaccharide + UDP C9H11N2O12P2 | cytosol | 2.4.1.182 | - | -
MAN1PT1: Mannose-1-phosphate guanylyltransferase | GTP C10H12N5O14P3 + H+ + D-Mannose 1-phosphate -> GDP D mannose C16H23N5O16P2 + Diphosphate | cytosol | - | - | -
MGt5: Magnesium transport in/out via permease (no H+) | Magnesium [cytosol] <-> Magnesium [extracellular space] | several | - | - | -
MMCD: Methylmalonyl-CoA decarboxylase | H+ + (S)-Methylmalonyl-CoA -> CO2 + Propanoyl-CoA | cytosol | 4.1.1.41, 4.1.1.9 | - | -
MMM: Methylmalonyl-CoA mutase | (R)-Methylmalonyl-CoA -> Succinyl-CoA | cytosol | - | - | -
MNabc: Manganese transport via ABC system | ATP C10H12N5O13P3 [cytosol] + H2O [cytosol] + Manganese [extracellular space] -> ADP C10H12N5O10P2 [cytosol] + H+ [cytosol] + Manganese [cytosol] + Phosphate [cytosol] | several | 3.6.3.35 | - | -
MOBDabc: Molybdate transport via ABC system | ATP C10H12N5O13P3 [cytosol] + H2O [cytosol] + Molybdate [extracellular space] -> ADP C10H12N5O10P2 [cytosol] + H+ [cytosol] + Molybdate [cytosol] + Phosphate [cytosol] | several | 3.6.3.29 | - | -
N2t | Nitrogen [cytosol] <-> Nitrogen [extracellular space] | several | - | - | -
NADK: NAD kinase | ATP C10H12N5O13P3 + NAD+ -> ADP C10H12N5O10P2 + H+ + NADP+ | cytosol | 2.7.1.23 | - | -
NAt7 | H+ [extracellular space] + Sodium [cytosol] -> H+ [cytosol] + Sodium [extracellular space] | several | - | - | -
NDPK1: Nucleoside-diphosphate kinase (ATP:GDP) | ATP C10H12N5O13P3 + GDP C10H12N5O11P2 <-> ADP C10H12N5O10P2 + GTP C10H12N5O14P3 | cytosol | 2.7.4.6 | - | -
NH4DIS | Ammonium <-> H+ + Ammonia | cytosol | - | - | -
NNAM: Nicotinamidase | H2O + Nicotinamide -> Nicotinate + Ammonium | cytosol | 3.5.1.19 | - | -
NTRIRy: Nitrite reductase (NADPH) | 4 H+ + 3 NADPH + Nitrite -> H2O + 3 NADP+ + Ammonium hydroxide | cytosol | 1.7.1.4 | - | -
NH4OHD | H+ + Ammonium hydroxide <-> H2O + Ammonium | cytosol | - | - | -
OMPDC: Orotidine-5'-phosphate decarboxylase | H+ + Orotidine 5'-phosphate -> CO2 + UMP | cytosol | 4.1.1.23 | - | -
PGLUSYN: Poly glutamate synthesis Reaction | ATP C10H12N5O13P3 + glu-D -> ADP C10H12N5O10P2 + H+ + Phosphate + Poly-gamma-D-glutamate | cytosol | - | - | -
PGLYCP: Phosphoglycolate phosphatase | 2-Phosphoglycolate + H2O -> Glycolate + Phosphate | cytosol | 3.1.3.18 | - | -
PIabc: Phosphate transport via ABC system | ATP C10H12N5O13P3 [cytosol] + H2O [cytosol] + Phosphate [extracellular space] -> ADP C10H12N5O10P2 [cytosol] + H+ [cytosol] + 2 Phosphate [cytosol] | several | 3.6.3.27 | - | -
PIt6 | H+ [extracellular space] + Phosphate [extracellular space] <-> H+ [cytosol] + Phosphate [cytosol] | several | - | - | -
PIt7: Phosphate transport in/out via three Na+ symporter | 3 Sodium [extracellular space] + Phosphate [extracellular space] <-> 3 Sodium [cytosol] + Phosphate [cytosol] | several | - | - | -
PMANM: Phosphomannomutase | D-Mannose 1-phosphate <-> D-Mannose 6-phosphate | cytosol | 5.4.2.8 | - | -
PNTEH: Hydrolase Class   RXN R02973 | H2O + Pantetheine -> Cysteamine + (R)-Pantothenate | cytosol | 3.5.1.92 | - | -
PPA: Inorganic diphosphatase | H2O + Diphosphate -> H+ + 2 Phosphate | cytosol | 3.6.1.1 | - | -
PPA_1: Pyrophosphate energized proton pump | H2O [cytosol] + Diphosphate [cytosol] -> H+ [extracellular space] + 2 Phosphate [cytosol] | several | 3.6.1.1 | - | -
PPIK | ATP C10H12N5O13P3 + Diphosphate -> ADP C10H12N5O10P2 + Inorganic triphosphate | cytosol | - | - | -
PTHPS: 6-pyruvoyltetrahydropterin synthase | 2-Amino-4-hydroxy-6-(erythro-1,2,3-trihydroxypropyl)dihydropteridine triphosphate -> 6-Pyruvoyl-5,6,7,8-tetrahydropterin + Inorganic triphosphate | cytosol | 4.2.3.12 | - | -
PYRZAM: Pyrazinamidase | H2O + Maleamate -> Maleate + Ammonium | cytosol | 3.5.1.107 | - | -
RBK: Ribokinase | ATP C10H12N5O13P3 + rib-D -> ADP C10H12N5O10P2 + H+ + Alpha-D-Ribose 5-phosphate | cytosol | 2.7.1.15 | - | -
RPI: Ribose-5-phosphate isomerase | Alpha-D-Ribose 5-phosphate <-> ru5p-D | cytosol | 5.3.1.6 | - | -
DB4PS: 3,4-Dihydroxy-2-butanone-4-phosphate synthase | ru5p-D -> 3,4-dihydroxy-2-butanone 4-phosphate + Formate + H+ | cytosol | 4.1.99.12 | - | -
RPE: Ribulose 5-phosphate 3-epimerase | ru5p-D <-> xu5p-D | cytosol | 5.1.3.1 | - | -
SBDH: L-sorbosone dehydrogenase | NADP+ + D-Sorbitol 6-phosphate -> H+ + NADPH + Sorbose 1-phosphate | cytosol | - | - | -
SDPDS: Succinyl-diaminopimelate desuccinylase | H2O + N-Succinyl-LL-2,6-diaminoheptanedioate -> 26dap-LL + Succinate | cytosol | 3.5.1.18 | - | -
DAPE: Diaminopimelate epimerase | 26dap-LL <-> Meso-2,6-Diaminoheptanedioate | cytosol | 5.1.1.7 | - | -
DAPDC: Diaminopimelate decarboxylase | Meso-2,6-Diaminoheptanedioate + H+ -> CO2 + lys-L | cytosol | 4.1.1.20 | - | -
LYSt3 | H+ [extracellular space] + lys-L [cytosol] -> H+ [cytosol] + lys-L [extracellular space] | several | - | - | -
SO4t2: Sulfate transport in via proton symport | H+ [extracellular space] + Sulfate [extracellular space] -> H+ [cytosol] + Sulfate [cytosol] | several | - | - | -
SADT2: Sulfate adenyltransferase | ATP C10H12N5O13P3 + GTP C10H12N5O14P3 + H2O + Sulfate -> Adenosine 5'-phosphosulfate + GDP C10H12N5O11P2 + Phosphate + Diphosphate | cytosol | 2.7.7.4 | - | -
ADSK: Adenylyl-sulfate kinase | Adenosine 5'-phosphosulfate + ATP C10H12N5O13P3 -> ADP C10H12N5O10P2 + H+ + 3'-Phosphoadenylyl sulfate | cytosol | 2.7.1.25 | - | -
SOD | 2 H+ + 2 o2- -> Hydrogen peroxide + O2 | cytosol | - | - | -
SPMS: Spermidine synthase | S-Adenosylmethioninamine + Putrescine -> 5-Methylthioadenosine + H+ + Spermidine | cytosol | 2.5.1.16 | - | -
MTAN: Methylthioadenosine nucleosidase | 5-Methylthioadenosine + H2O -> 5-Methylthio-D-ribose + Adenine | cytosol | 3.2.2.16, 3.2.2.9 | - | -
MTAP: 5  methylthioadenosine phosphorylase | 5-Methylthioadenosine + Phosphate -> 5-Methylthio-5-deoxy-D-ribose 1-phosphate + Adenine | cytosol | 2.4.2.28 | - | -
SULabc: Sulfate transport via ABC system | ATP C10H12N5O13P3 [cytosol] + H2O [cytosol] + Sulfate [extracellular space] -> ADP C10H12N5O10P2 [cytosol] + H+ [cytosol] + Phosphate [cytosol] + Sulfate [cytosol] | several | 3.6.3.25 | - | -
TADSK | ATP C10H12N5O13P3 + H2O + 2,3,2'3'-Tetrakis(beta-hydroxymyristoyl)-D-glucosaminyl-1,6-beta-D-glucosamine 1,4'-bisphosphate -> ADP C10H12N5O10P2 + H+ + lipid4 + Phosphate | cytosol | - | - | -
TDPDRR: DTDP-4-dehydrorhamnose reductase | DTDP 6 deoxy L mannose + NADP+ <-> dtdpddm + H+ + NADPH | cytosol | 1.1.1.133 | - | -
THPDH | NAD+ + O-Phospho-4-hydroxy-L-threonine -> amopbut-L + H+ + NADH | cytosol | - | - | -
THRLAD | thr-LA -> Acetaldehyde + Glycine | cytosol | - | - | -
TMDK1: Thymidine kinase (ATP:thymidine) | ATP C10H12N5O13P3 + Thymidine -> ADP C10H12N5O10P2 + DTMP + H+ | cytosol | 2.7.1.145, 2.7.1.21 | - | -
TRE6PP: Trehalose-phosphatase | H2O + Alpha,alpha'-Trehalose 6-phosphate -> Phosphate + Trehalose | cytosol | 3.1.3.12 | - | -
UDCPK | ATP C10H12N5O13P3 + Undecaprenol -> ADP C10H12N5O10P2 + H+ + Undecaprenyl phosphate | cytosol | - | - | -
URAt6 | H+ [extracellular space] + Uracil [extracellular space] <-> H+ [cytosol] + Uracil [cytosol] | several | - | - | -
VALabc: L-valine transport via ABC system | ATP C10H12N5O13P3 [cytosol] + H2O [cytosol] + val-L [extracellular space] -> ADP C10H12N5O10P2 [cytosol] + H+ [cytosol] + Phosphate [cytosol] + val-L [cytosol] | several | - | - | -
VALt6 | H+ [extracellular space] + val-L [extracellular space] <-> H+ [cytosol] + val-L [cytosol] | several | - | - | -
CA2abc: Calcium transport via ABC system | ATP C10H12N5O13P3 [cytosol] + Calcium [extracellular space] + H2O [cytosol] -> ADP C10H12N5O10P2 [cytosol] + Calcium [cytosol] + H+ [cytosol] + Phosphate [cytosol] | several | 3.6.3, 3.6.3.8 | - | -
CA2abc1: Calcium efflux  via ABC system | ATP C10H12N5O13P3 [cytosol] + Calcium [cytosol] + H2O [cytosol] -> ADP C10H12N5O10P2 [cytosol] + Calcium [extracellular space] + H+ [cytosol] + Phosphate [cytosol] | several | 3.6.3, 3.6.3.8 | - | -
CD2abc1: Cadmium transport out via ABC system | ATP C10H12N5O13P3 [cytosol] + Cadmium [cytosol] + H2O [cytosol] -> ADP C10H12N5O10P2 [cytosol] + Cadmium [extracellular space] + H+ [cytosol] + Phosphate [cytosol] | several | 3.6.3.3, 3.6.3.46 | - | -
CD2abc2 | ATP C10H12N5O13P3 [cytosol] + Cadmium [extracellular space] + H2O [cytosol] -> ADP C10H12N5O10P2 [cytosol] + Cadmium [cytosol] + H+ [cytosol] + Phosphate [cytosol] | several | 3.6.3.46 | - | -
COBALTt5: Cobalt (Co+2) transport via diffusion (extracellular to cytoplasm) | Co2+ [cytosol] <-> Co2+ [extracellular space] | several | - | - | -
Coabc | ATP C10H12N5O13P3 [cytosol] + Co2+ [extracellular space] + H2O [cytosol] -> ADP C10H12N5O10P2 [cytosol] + Co2+ [cytosol] + H+ [cytosol] + Phosphate [cytosol] | several | - | - | -
GCOP | ATP C10H12N5O13P3 + Glycogen C6H10O5 + H2O -> ADP C10H12N5O10P2 + D-Glucose 1-phosphate + H+ | cytosol | - | - | -
GLGC: Glucose-1-phosphate adenylyltransferase | ATP C10H12N5O13P3 + D-Glucose 1-phosphate + H+ -> ADPglucose + Diphosphate | cytosol | 2.7.7.27 | - | -
GLCS1: Glycogen synthase (ADPGlc) | ADPglucose -> ADP C10H12N5O10P2 + Glycogen C6H10O5 + H+ | cytosol | 2.4.1.21 | - | -
Kt6 | H+ [extracellular space] + Potassium [extracellular space] -> H+ [cytosol] + Potassium [cytosol] | several | - | - | -
NH4t3 | Potassium [cytosol] + Ammonium [extracellular space] -> Potassium [extracellular space] + Ammonium [cytosol] | several | - | - | -
Ktabc | ATP C10H12N5O13P3 [cytosol] + H2O [cytosol] + Potassium [extracellular space] -> ADP C10H12N5O10P2 [cytosol] + H+ [extracellular space] + Potassium [cytosol] + Phosphate [cytosol] | several | - | - | -
NIabc: Nickel transport via ABC system | ATP C10H12N5O13P3 [cytosol] + H2O [cytosol] + Nickel [extracellular space] -> ADP C10H12N5O10P2 [cytosol] + H+ [cytosol] + Nickel [cytosol] + Phosphate [cytosol] | several | 3.6.3.24 | - | -
NIt5: Nickel transport in/out via permease(noH+) | Nickel [cytosol] <-> Nickel [extracellular space] | several | - | - | -
ZN2abc1 | ATP C10H12N5O13P3 [cytosol] + H2O [cytosol] + Zinc [cytosol] -> ADP C10H12N5O10P2 [cytosol] + H+ [cytosol] + Phosphate [cytosol] + Zinc [extracellular space] | several | - | - | -
ZN2abc2 | ATP C10H12N5O13P3 [cytosol] + H2O [cytosol] + Zinc [extracellular space] -> ADP C10H12N5O10P2 [cytosol] + H+ [cytosol] + Phosphate [cytosol] + Zinc [cytosol] | several | - | - | -
Boundary reactions, extracellular space, both ways: H+; H2O; Hydrogen.
Boundary reactions, extracellular space, leaves the system: Fe2+; CO2; mal-L; Hydrogen sulfide.
Boundary reactions, extracellular space, enters the system: Sulfate; Phosphate; Magnesium; Potassium; Iron (Fe3+); Nitrogen; Citrate; Calcium.